AGORA2 Prevotella pleuritidis JCM 14110: Tryptophan metabolism
Organism: Prevotella pleuritidis JCM 14110
3 reactions and 2 genes.
Reactions are grouped by the subsystem they have in other AGORA2 strains.

- chorismate + L-glutamine -> anthranilate + L-glutamate + proton + Pyruvate in the cytoplasm. anthranilate synthase (EC 4.1.3.27), encoded by JCM14110_RS04150 and unknown gene.
- chorismate + Ammonium -> anthranilate + Water + proton + Pyruvate in the cytoplasm. anthranilate synthase 2 (EC 4.1.3.27), encoded by unknown gene and JCM14110_RS04150.
- N-(5-Phospho-D-ribosyl)anthranilate <-> 1-(2-Carboxyphenylamino)-1-deoxy-D-ribulose 5-phosphate in the cytoplasm. phosphoribosylanthranilate isomerase (EC 5.3.1.24), encoded by JCM14110_RS04145.